Organism: Mus musculus
Category: Metabolic
Propagated by homology from PW023842

## Description
A triglyceride (TG, triacylglycerol, TAG, or triacylglyceride) is an ester derived from glycerol and three fatty acids. Triglycerides are the main constituents of body fat in humans and other animals, as well as vegetable fat. They are also present in the blood to enable the bidirectional transference of adipose fat and blood glucose from the liver, and are a major component of human skin oils. (Wikipedia) De novo biosynthesis of triglycerides is also known as the phosphatidic acid pathway, and it is mainly associated with the liver and adipose tissue. All membrane-localized enzymes are coloured dark green in the image. First, dihydroxyacetone phosphate (or glycerone phosphate) from glycolysis is used by the cytosolic enzyme glycerol-3-phosphate dehydrogenase [NAD(+)] to synthesize sn-glycerol 3-phosphate. Second, the mitochondrial outer membrane enzyme glycerol-3-phosphate acyltransferase esterifies an acyl-group to the sn-1 position of sn-glycerol 3-phosphate to form 1-acyl-sn-glycerol 3-phosphate (lysophosphatidic acid or LPA). The next three steps are localized to the endoplasmic reticulum membrane. The enzyme 1-acyl-sn-glycerol-3-phosphate acyltransferase converts LPA into phosphatidic acid (1,2-diacyl-sn-glycerol 3-phosphate) by esterifying an acyl-group to the sn-2 position of the glycerol backbone. Next, magnesium-dependent phosphatidate phosphatase catalyzes the conversion of phosphatidic acid into diacylglycerol. Last, the enzyme diacylglycerol O-acyltransferase synthesizes triacylglycerol from diacylglycerol and a fatty acyl-CoA.

## Reactions among these elements
1. Dihydroxyacetone phosphate + NADH => Glycerol 3-phosphate + NAD; catalysed by Glycerol-3-phosphate dehydrogenase [NAD(+)], cytoplasmic (Gpd1)
2. Gondoyl-CoA + Glycerol 3-phosphate => Coenzyme A + LysoPA(20:1(11Z)/0:0); catalysed by Glycerol-3-phosphate acyltransferase (Gpam)
3. LysoPA(20:1(11Z)/0:0) + Clupanodonoyl-CoA => Coenzyme A + PA(20:1(11Z)/22:5(7Z,10Z,13Z,16Z,19Z)); catalysed by 1-Acyl-sn-glycerol-3-phosphate acyltransferase (Agpat2)
4. PA(20:1(11Z)/22:5(7Z,10Z,13Z,16Z,19Z)) + Water => DG(20:1(11Z)/22:5(7Z,10Z,13Z,16Z,19Z)/0:0) + Phosphate; catalysed by Phosphatidate phosphatase (Lpin1)
5. DG(20:1(11Z)/22:5(7Z,10Z,13Z,16Z,19Z)/0:0) + γ-Linolenoyl-CoA => TG(20:1(11Z)/22:5(7Z,10Z,13Z,16Z,19Z)/18:3(6Z,9Z,12Z)) + Coenzyme A; catalysed by Diacylglycerol O-acyltransferase

## Proteins
Glycerol-3-phosphate dehydrogenase [NAD(+)], cytoplasmic (Gpd1, P13707); Glycerol-3-phosphate dehydrogenase [NAD(+)], cytoplasmic (Gpd1, Q5DTS5); Glycerol-3-phosphate acyltransferase; 1-acyl-sn-glycerol-3-phosphate acyltransferase

## Genes in the diagram
Gpam, Agpat1, Lpin1, Dgat1

## Metabolites
Clupanodonoyl-CoA; Coenzyme A; DG(20:1(11Z)/22:5(7Z,10Z,13Z,16Z,19Z)/0:0); Dihydroxyacetone phosphate; Glycerol 3-phosphate; Gondoyl-CoA; Hydrogen Ion; LysoPA(20:1(11Z)/0:0); NAD; NADH; PA(20:1(11Z)/22:5(7Z,10Z,13Z,16Z,19Z)); Phosphate; TG(20:1(11Z)/22:5(7Z,10Z,13Z,16Z,19Z)/18:3(6Z,9Z,12Z)); Water; γ-Linolenoyl-CoA

Pathway: De Novo Triacylglycerol Biosynthesis TG(20:1(11Z)/22:5(7Z,10Z,13Z,16Z,19Z)/18:3(6Z,9Z,12Z)) (PW138076)